872328.3 (emmamglass/ProbioticsAndWomensHealth): Galactose metabolism
Organism: Lactobacillus hominis DSM 23910 = CRBIP 24.179
23 reactions and 26 genes.
The model file names no subsystems; reactions are grouped by the subsystem or pathway that their identifiers have in BiGG, VMH, KEGG or MetaCyc, so a group may be only a fragment of its pathway.
Identifiers like lra:LRHK_640 are KEGG genes, often of other species, which seem to stand in for this genome's matching genes.

- beta-Lactose + Protein N-pros-phosphohistidine <-> Lactose-6-phosphate + Protein histidine in the cytosol. Protein-N(pai)-phosphohistidine:sugar N(pai)-phosphotransferase (EC 2.7.1.69), encoded by lra:LRHK_640 or eft:M395_00605 or shom:EGX58_07685 or lfm:LF20184_07480 or dpm:FNV33_06645 or lrl:LC705_00312.
- Dulcose + Protein N-pros-phosphohistidine <-> Galactitol 1-phosphate + Protein histidine in the cytosol. Protein-N(pai)-phosphohistidine:sugar N(pai)-phosphotransferase (EC 2.7.1.69), encoded by ljf:FI9785_1756 or ljo:LJ_0125.
- Galactosylglycerol + H2O <-> Glycerol + Galactose in the cytosol. Galactosylglycerol Galactohydrolase (EC 3.2.1.22), encoded by lam:LA2_08280.
- Manninotriose + H2O <-> Galactose + Melibiose in the cytosol. Manninotriose Galactohydrolase (EC 3.2.1.22), encoded by lam:LA2_08280.
- Melibiitol + H2O <-> Sorbitol + Galactose in the cytosol. Melibiitol Galactohydrolase (EC 3.2.1.22), encoded by lam:LA2_08280.
- Epimelibiose + H2O <-> D-Mannose + Galactose in the cytosol. Epimelibiose Galactohydrolase (EC 3.2.1.22), encoded by lam:LA2_08280.
- Galactinol + H2O <-> L-Inositol + Galactose in the cytosol. 3-O-Alpha-D-Galactosyl-1D-Myo-Inositol Galactohydrolase (EC 3.2.1.22), encoded by lam:LA2_08280.
- ATP + Galactose <-> D-Galactose 1-phosphate + ADP + H+ in the cytosol. ATP:D-galactose 1-phosphotransferase (EC 2.7.1.6), encoded by lmu:LBLM1_00245.
- UDP-glucose + D-Galactose 1-phosphate <-> UDP-galactose + Glucose-1-phosphate in the cytosol. UDPglucose:alpha-D-galactose-1-phosphate uridylyltransferase (EC 2.7.7.12), encoded by tit:Thit_0231 or lrr:N134_09410.
- UDP-glucose <-> UDP-galactose in the cytosol. 4-epimerase (EC 5.1.3.2), encoded by ppsc:EHS13_21720 or lac:LBA1469 or dds:Ddes_2048.
- UDP-galactose <-> UDP-D-galacto-1,4-furanose in the cytosol. UDP-D-galactopyranose furanomutase (EC 5.4.99.9), encoded by lpw:LpgJCM5343_11450.
- Melibiose + H2O <-> alpha-D-Galactose + ALPHA-D-GLUCOSE in the cytosol. Melibiose Galactohydrolase (EC 3.2.1.22), encoded by lam:LA2_08280.
- Melitose + H2O <-> Sucrose + alpha-D-Galactose in the cytosol. R06070 (EC 3.2.1.-, 3.2.1.22), encoded by lam:LA2_08280.
- H2O + Sucrose <-> D-Fructose + ALPHA-D-GLUCOSE in the cytosol. Sucrose Alpha-Glucohydrolase (EC 3.2.1.10, 3.2.1.20, 3.2.1.26), encoded by cbe:Cbei_0735 or lhd:HUO_01730 or lamy:B1745_06780 or ljn:T285_08610 or lay:LAB52_08920.
- H2O + Stachyose <-> D-Fructose + Manninotriose in the cytosol. Stachyose Fructohydrolase (EC 3.2.1.26), encoded by ljn:T285_08610.
- H2O + Melitose <-> D-Fructose + Melibiose in the cytosol. Raffinose Fructohydrolase (EC 3.2.1.26), encoded by ljn:T285_08610.
- H2O + beta-Lactose <-> beta D-Galactose + ALPHA-D-GLUCOSE in the cytosol. Lactose galactohydrolase (EC 3.2.1.108), encoded by lde:LDBND_1076 or bbi:BBIF_0507 or lrs:PX52LOC_03356.
- Stachyose + H2O <-> Melitose + alpha-D-Galactose in the cytosol. R03634 (EC 3.2.1.22), encoded by lam:LA2_08280.
- D-Tagatose 6-phosphate + CTP <-> H+ + CDP + D-Tagatose 1,6-biphosphate in the cytosol. CTP:D-Tagatose 6-phosphate 1-phosphotransferase (EC 2.7.1.11), encoded by lpw:LpgJCM5343_10880.
- D-Tagatose 1,6-biphosphate <-> Glycerone-phosphate + Glyceraldehyde3-phosphate in the cytosol. D-Tagatose 1,6-Bisphosphate D-Glyceraldehyde-3-Phosphate-Lyase (Glycerone-Phosphate-Forming) (EC 4.1.2.40), encoded by ljh:LJP_0148.
- ITP + D-Tagatose 6-phosphate <-> H+ + IDP + D-Tagatose 1,6-biphosphate in the cytosol. ITP:D-Tagatose 6-phosphate 1-phosphotransferase (EC 2.7.1.11), encoded by lpw:LpgJCM5343_10880.
- UTP + D-Tagatose 6-phosphate <-> UDP + H+ + D-Tagatose 1,6-biphosphate in the cytosol. UTP:D-Tagatose 6-phosphate 1-phosphotransferase (EC 2.7.1.11), encoded by lpw:LpgJCM5343_10880.
- ATP + D-Tagatose 6-phosphate <-> ADP + H+ + D-Tagatose 1,6-biphosphate in the cytosol. ATP:D-tagatose-6-phosphate 1-phosphotransferase (EC 2.7.1.11, 2.7.1.144, 2.7.1.56), encoded by lpw:LpgJCM5343_10880.

Genes: lra:LRHK_640, eft:M395_00605, shom:EGX58_07685, lfm:LF20184_07480, dpm:FNV33_06645, lrl:LC705_00312, lam:LA2_08280, ppsc:EHS13_21720, lac:LBA1469, dds:Ddes_2048, ljh:LJP_0148, cbe:Cbei_0735, lhd:HUO_01730, lamy:B1745_06780, ljn:T285_08610, lay:LAB52_08920, ljf:FI9785_1756, ljo:LJ_0125, lpw:LpgJCM5343_10880, lpw:LpgJCM5343_11450, lde:LDBND_1076, bbi:BBIF_0507, lrs:PX52LOC_03356, lmu:LBLM1_00245, tit:Thit_0231, lrr:N134_09410